1D-myo-inositol hexakisphosphate biosynthesis II (mammalian) in an organism or community that the file does not name
Subsystem of Ectocarpus_Saccharina_orthofinder (natJimenez/eukaryo_methods), a genome-scale metabolic model of an organism or community that the file does not name. It holds 5 reactions and 6 genes.

1. inositol-1,4,5-trisphosphate 3-kinase (2.7.1.127-RXN)
   D-myo-inositol (1,4,5)-trisphosphate + ATP => H+ + D-myo-inositol (1,3,4,5)-tetrakisphosphate + ADP  (cytosol)
   Genes: CBN74599.1

2. inositol-polyphosphate 5-phosphatase (RXN-8730)
   D-myo-inositol (1,3,4,5)-tetrakisphosphate + H2O => D-myo-inositol (1,3,4)-trisphosphate + phosphate  (cytosol)
   Genes: (CBN80141.1) or (CBN78320.1) or (CBJ29438.1)

3. inositol 1,3,4-triphosphate 6 kinase (2.7.1.133-RXN)
   D-myo-inositol (1,3,4)-trisphosphate + ATP => H+ + D-myo-inositol (1,3,4,6)-tetrakisphosphate + ADP  (cytosol)
   Genes: CBN77609.1

4. inositol 1,3,4,6-tetrakisphosphate 5-kinase (2.7.1.140-RXN)
   D-myo-inositol (1,3,4,6)-tetrakisphosphate + ATP => H+ + D-myo-inositol 1,3,4,5,6-pentakisphosphate + ADP  (cytosol)
   Genes: CBN74599.1

5. inositol-1,3,4,5,6-pentakisphosphate 2-kinase (RXN-7163)
   D-myo-inositol 1,3,4,5,6-pentakisphosphate + ATP => H+ + phytate + ADP  (cytosol)
   Genes: (CBN74385.1) or (CBN74599.1)